One subsystem of Lactobacillus rhamnosus strain Lrh39 (Tjmoutinho/Lactobacillus), a genome-scale metabolic model of Lacticaseibacillus rhamnosus: 4 reactions and 2 genes.
The model file names no subsystems; reactions are grouped by the subsystem or pathway that their identifiers have in BiGG, VMH, KEGG or MetaCyc, so a group may be only a fragment of its pathway.

1. 5,6,7,8-tetrahydrobiopterin:NAD+ oxidoreductase, EC 1.5.1.34, 1.6.99.7
   NADH + H+ + Dihydrobiopterin <-> NAD + Tetrahydrobiopterin  (cytosol)
   Genes: 47715_._278_._peg_._1398

2. 5,6,7,8-tetrahydrobiopterin:NADP+ oxidoreductase, EC 1.5.1.34
   NADPH + H+ + Dihydrobiopterin <-> NADP + Tetrahydrobiopterin  (cytosol)
   Genes: 47715_._278_._peg_._1398

3. 7,8-dihydropteroate:L-glutamate ligase (ADP-forming), EC 6.3.2.12, 6.3.2.17
   ATP + L-Glutamate + Dihydropteroate -> ADP + Phosphate + H+ + Dihydrofolate  (cytosol)
   Genes: 47715_._278_._peg_._1172 and 47715_._278_._peg_._1172

4. Tetrahydrofolate:L-glutamate gamma-ligase (ADP-forming), EC 6.3.2.17
   ATP + L-Glutamate + Tetrahydrofolate -> ADP + Phosphate + H+ + THF-L-glutamate  (cytosol)
   Genes: 47715_._278_._peg_._1172 and 47715_._278_._peg_._1172

Genes: 47715_._278_._peg_._1398, 47715_._278_._peg_._1172

Subsystem: Folate biosynthesis